Path2Models BMID000000140468: Phosphonate and phosphinate metabolism
Organism: Shigella sonnei (strain Ss046)
6 reactions and 9 genes.
The model assigns no subsystems; reactions are grouped by the KEGG pathway of their KEGG reaction, so a group may be only a fragment of its pathway. Arrows are two-way because the pipeline did not curate directions.

reaction | equation | compartment | EC | gene rule | PMID
MNXR6705_i: Phosphonoacetate phosphonohydrolase | H2O + hydrogen phosphonatoacetate(2-) ⇌ H(+) + acetate + phosphate | intracellular | 3.11.1.2 | SSON_4283 | -
MNXR18463_i: acetyl-CoA:demethylphosphinothricin N-acetyltransferase | H(+) + CoA + N-acetyl demethylphosphinothricin ⇌ acetyl-CoA(4-) + demethyl-phosphinothricin | intracellular | 2.3.1.- | SSON_1688 | -
MNXR61426_i: RXN0-6732.c | H(+) + methylphosphonate + ATP ⇌ alpha-D-ribose 1-methylphosphonate 5-triphosphate + adenine | intracellular | 2.7.8.37 | SSON_4272 or SSON_4275 or SSON_4276 or SSON_4277 | -
MNXR61427_i: RXN0-6733.c | 2 H(+) + diphosphate(3-) + alpha-D-ribose 1-methylphosphonate 5-phosphate ⇌ alpha-D-ribose 1-methylphosphonate 5-triphosphate + H2O | intracellular | 3.6.1.63 | SSON_4271 | -
R10204_i: alpha-D-Ribose 1-methylphosphonate 5-phosphate <=> alpha-D-Ribose-1,2-cyclic-phosphate-5-phosphate + Methane | alpha-D-ribose 1-methylphosphonate 5-phosphate ⇌ kegg_C20440 + methane | intracellular | 4.7.1.1 | SSON_4274 | -
R10205_i: alpha-D-Ribose-1,2-cyclic-phosphate-5-phosphate + H2O <=> D-Ribose 1,5-bisphosphate | kegg_C20440 + H2O ⇌ alpha-D-ribose 1,5-bisphosphate | intracellular | 3.1.4.55 | SSON_4268 | -